4 hydroxyphenylacetate catabolism in Collinsella stercoris DSM 13279
Subsystem of EMBL GEMs Collinsella stercoris DSM 13279, a genome-scale metabolic model of Collinsella stercoris DSM 13279. It holds 6 reactions and 2 genes.
The model file names no subsystems; reactions are grouped by the subsystem or pathway that their identifiers have in BiGG, VMH, KEGG or MetaCyc, so a group may be only a fragment of its pathway.

reaction | equation | compartment | EC | gene rule | PMID
4 hydroxyphenylacetate 3 monooxygenase FADH2 | FADH2 + O2 + 4-Hydroxyphenylacetate => FAD + H2O + 3-4-Dihydroxyphenylacetate | cytosol | 1.14.14.9 | - | -
3 4 dihydroxyphenylacetate 2 3 dioxygenase | O2 + 3-4-Dihydroxyphenylacetate => H+ + 2-Hydroxy-5-carboxymethylmuconate-Semialdehyde | cytosol | 1.13.11.15 | - | -
4 carboxy 2 hydroxymuconate 6 semialdehyde dehydrogenase | H2O + NAD+ + 2-Hydroxy-5-carboxymethylmuconate-Semialdehyde => 2 H+ + NADH + 5-Carboxymethyl-2-hydroxymuconate | cytosol | 1.2.1.60 | NQ498_RS05475 [WP_006719959_1] | -
5 carboxy 2 oxohept 3 enedioate decarboxylation | H+ + 5-Carboxy-2-oxohept-3-enedioate => CO2 + 2-Hydroxyhepta-2-4-dienedioate | cytosol | - | - | -
2hh24dd hydratase | H2O + 2-Hydroxyhepta-2-4-dienedioate => 4-Hydroxy-2-ketopimelate | cytosol | - | - | -
4h2kpi Lyase | 4-Hydroxy-2-ketopimelate => Pyruvate + Succinic semialdehyde | cytosol | 4.1.2.52 | NQ498_RS07775 [WP_006721015_1] | -